PJ (cumbof/muODE): nitrate reduction X (dissimilatory, periplasmic)
Organism: an organism or community that the file does not name
7 reactions.

1. glycerol-3-phosphate dehydrogenase (menaquinone 7), EC 1.1.5.3
   Glycerol-3-phosphate + Menaquinone 7 => Glycerone-phosphate + mql7  (cytosol)

2. sn-glycerol 3-phosphate:ubiquinone-8 oxidoreductase, EC 1.1.5.3
   Glycerol-3-phosphate + Ubiquinone-8 => Glycerone-phosphate + Ubiquinol-8  (cytosol)

3. glycerol-3-phosphate dehydrogenase (menaquinone-8), EC 1.1.5.3
   Glycerol-3-phosphate + Menaquinone 8 => Glycerone-phosphate + Menaquinol 8  (cytosol)

4. anaerobic glycerol-3-phosphate dehydrogenase, EC 1.1.5.3
   Glycerol-3-phosphate + 2-Demethylmenaquinone 8 => Glycerone-phosphate + 2-Demethylmenaquinol 8  (cytosol)

5. glycerol-3-phosphate dehydrogenase (methylmenaquinone 7), EC 1.1.5.3
   Glycerol-3-phosphate + methylmenaquinone 7 => Glycerone-phosphate + methymenaquinol 7  (cytosol)

6. sn-glycerol 3-phosphate:ubiquinone oxidoreductase, EC 1.1.5.3
   Glycerol-3-phosphate + Q => Glycerone-phosphate + QH2  (cytosol)

7. sn-glycerol 3-phosphate:quinone oxidoreductase, EC 1.1.5.3
   Glycerol-3-phosphate + Chinone => Glycerone-phosphate + Quinol  (cytosol)